One subsystem of AGORA2 Bacillus cereus str Schrouff, a genome-scale metabolic model of Bacillus cereus str Schrouff, version 2.01: 4 reactions and 5 genes.

1. 2-Isopentenyl-diphosphate:ATP delta2-isopentenyltransferase
   ATP + Dimethylallyl diphosphate + proton <=> Isopentenyladenosine-5-triphosphate + Diphosphate  (cytosol)
   Genes: WP_002084136.1 or IAW_RS24665

2. O-Acetyl-L-serine acetate-lyase (adding N6-substituted adenine)
   O-Acetyl-L-serine + trans-Zeatin <=> Acetate + proton + Lupinate  (cytosol)
   Genes: WP_000819174.1 or WP_000168213.1

3. 2-Isopentenyl-diphosphate:ADP delta2-isopentenyltransferase
   ADP + Dimethylallyl diphosphate + proton <=> Isopnetenyladenosine-5-diphosphate + Diphosphate  (cytosol)
   Genes: WP_002084136.1 or IAW_RS24665

4. Thiazole tautomerase (TenI)
   2-[(2R,5Z)-2-Carboxy-4-methylthiazol-5(2H)-ylidene]ethyl phosphate <=> 4-Methyl-5-[2-(phosphonooxy)ethyl]-1,3-thiazole-2-carboxylate  (cytosol)
   Genes: 718221.3.4236_3.peg

Subsystem: Zeatin biosynthesis